Lysine biosynthesis in Saccharomyces cerevisiae
Subsystem of Saccharomyces cerevisiae-M-839.6428285154557 (SandraCastilloPriego/CarveFungi), a genome-scale metabolic model of Saccharomyces cerevisiae. It holds 8 reactions and 7 genes.
The model file names no subsystems; reactions are grouped by the subsystem or pathway that their identifiers have in BiGG, VMH, KEGG or MetaCyc, so a group may be only a fragment of its pathway.

1. N6-(L-1.3-Dicarboxypropyl)-L-lysine:NADP+ oxidoreductase (1.5.1.10)
   L-2-aminoadipate 6-semialdehyde + L-glutamate + H+ + NADPH(4-) => water + NADP(3-) + L-saccharopinate  (cytosol)
   Genes: NP_014448.1

2. N6-(L-1.3-Dicarboxypropyl)-L-lysine:NAD+ oxidoreductase (L-lysine-forming) (1.5.1.7)
   water + NAD(1-) + L-saccharopinate => 2-oxoglutarate + H+ + L-lysinium + NADH(2-)  (cytosol)
   Genes: NP_012300.3

3. acetyl-CoA:2-oxoglutarate C-acetyltransferase (thioester-hydrolysing. carboxymethyl forming) (2.3.3.14)
   acetyl-CoA(4-) + 2-oxoglutarate + water => coenzyme A(4-) + H+ + (2R)-homocitrate(3-)  (cytosol)
   Genes: NP_010151.1 or NP_010099.1

4. L-2-aminoadipate:2-oxoglutarate aminotransferase (2.6.1.39)
   2-oxoadipate(2-) + L-glutamate <=> L-2-aminoadipate(1-) + 2-oxoglutarate  (cytosol)
   Genes: NP_011313.1

5. N6-(L-1.3-Dicarboxypropyl)-L-lysine:NAD+ oxidoreductase (L-lysine-forming) (1.5.1.7)
   water + NAD(1-) + L-saccharopinate => 2-oxoglutarate + H+ + L-lysinium + NADH(2-)  (peroxisome)

6. (R)-2-hydroxybutane-1,2,4-tricarboxylate hydro-lyase (4.2.1.114|4.2.1.-)
   (2R)-homocitrate(3-) => but-1-ene-1,2,4-tricarboxylate + water  (mitochondrion)

7. Homoisocitrate hydro-lyase (4.2.1.36|4.2.1.114)
   but-1-ene-1,2,4-tricarboxylate + water => (-)-homoisocitrate(3-)  (mitochondrion)
   Genes: NP_010520.3

8. (1R.2S)-1-hydroxybutane-1.2.4-tricarboxylate:NAD+ oxidoreductase (decarboxylating);homoisocitrate:NAD+ oxidoreductase (decarboxylating) (1.1.1.87|1.1.1.286)
   (-)-homoisocitrate(3-) + NAD(1-) => 2-oxoadipate(2-) + carbon dioxide + NADH(2-)  (mitochondrion)
   Genes: NP_012172.1

Genes: NP_012172.1, NP_014448.1, NP_012300.3, NP_010151.1, NP_010099.1, NP_011313.1, NP_010520.3